mh1_transposed_filled_constrained (YahyaFarooqi/AntiGEM), a genome-scale metabolic model of Bacillus subtilis subsp. subtilis str. 168: subsystems with one or two reactions
The model file names no subsystems; reactions are grouped by the subsystem or pathway that their identifiers have in BiGG, VMH, KEGG or MetaCyc, so a group may be only a fragment of its pathway.

Ubiquinone and other terpenoid-quinone biosynthesis
1. 2 succinyl 6 hydroxy 2 4 cyclohexadiene 1 carboxylate synthase, EC 4.1.1.71, 4.2.99.20, 2.5.1.64, 2.2.1.9, 4.1.3.-
   2-Oxoglutarate + H+ + Isochorismate -> 2-Succinyl-6-hydroxy-2,4-cyclohexadiene-1-carboxylate + CO2 + Pyruvate  (cytosol)
   Genes: menD [BSU30820]

Methane metabolism
1. Formate dehydrogenase, EC 1.2.1.2
   Formate + NAD+ -> CO2 + NADH  (cytosol)
   Genes: (fdhD [BSU36710] and yjgC [BSU12160]) or (fdhD [BSU36710] and yrhE [BSU27220]) or (fdhD [BSU36710] and yoaE [BSU18570])

Fructose and mannose metabolism
1. D Fructose 1 phosphate D glyceraldehyde 3 phosphate lyase, EC 4.1.2.13
   D-Fructose 1-phosphate <-> Dihydroxyacetone phosphate + D-Glyceraldehyde  (cytosol)
   Genes: fbaA [BSU37120] or iolJ [BSU39670]

Pyruvate metabolism
1. Acetate kinase, EC 2.7.2.15, 2.7.2.1
   Acetate + ATP <-> Acetyl phosphate + ADP  (cytosol)
   Genes: ackA [BSU29470]
2. Phosphotransacetylase, EC 2.3.1.8
   Acetyl-CoA + Phosphate <-> Acetyl phosphate + CoA  (cytosol)
   Genes: pta [BSU37660]

Carbohydrate Metabolism
1. Acetolactate decarboxylase, EC 4.1.1.5
   (S)-2-Acetolactate + H+ -> R Acetoin + CO2  (cytosol)
   Genes: alsD [BSU36000]

Sulfur metabolism
1. Adenosine 5'-phosphosulfate reductase;, EC 1.8.4.10
   Adenosine 5'-phosphosulfate + Reduced thioredoxin -> AMP + 2 H+ + Sulfite + Oxidized thioredoxin  (cytosol)
   Genes: cysH [BSU15570]

Alternate Carbon, Butanediol Metabolism
1. Acetoin dehydrogenase
   R Acetoin + CoA + NAD+ -> Acetaldehyde + Acetyl-CoA + H+ + NADH  (cytosol)
   Genes: (acuA [BSU29690] and acuB [BSU29700] and acuC [BSU29710]) or (acoA [BSU08060] and acoB [BSU08070] and acoC [BSU08080] and acoL [BSU08090])

Coenzymes and prosthetic groups
1. 1 4 dihydroxy 2 naphthoate octaprenyltransferase
   1,4-Dihydroxy-2-naphthoate + All-trans-Heptaprenyl diphosphate + NAD+ -> 2 Demethylmenaquinone 7 + CO2 + NADH + Diphosphate  (cytosol)
   Genes: menA [BSU38490]
2. S adenosylmethione2 demthylmenaquinone methyltransferase  menaquinone 7
   2 Demethylmenaquinone 7 + S-Adenosyl-L-methionine + NADPH -> S-Adenosyl-L-homocysteine + Menaquinol 7 + NADP+  (cytosol)
   Genes: menG [BSU22750]

Purine metabolism (De novo)
1. Phosphoribosylaminoimidazole carboxylase  ATP dependent
   5-amino-1-(5-phospho-D-ribosyl)imidazole + ATP + CO2 + H2O -> 5-amino-1-(5-phospho-D-ribosyl)imidazole-4-carboxylate + ADP + 2 H+ + Phosphate  (cytosol)
   Genes: purE [BSU06420] and purK [BSU06430]

Biomass and maintenance functions
1. ATP maintenance requirement, EC 3.6.1.5, 3.6.3.34, 3.6.3.20, 3.6.3.53, 3.6.3.8, 3.6.3.32, 3.6.4.12, 3.6.3.48, 3.6.3.40, 3.6.3.9, 3.6.3.23, 3.6.3.22, 3.6.3.54, 3.6.3.1, 3.6.1.8, 3.6.3.29, 3.6.3.17, 3.6.3.50, 3.6.3.39, 3.6.3.19, 3.6.3.4, 3.6.3.35, 3.6.3.16, 3.6.4.4, 3.6.3.37, 3.6.4.8, 3.6.3.31, 3.6.3.6, 3.6.4.5, 3.6.3.52, 3.6.3.2, 3.6.3.14, 3.6.3.51, 3.6.3.25, 3.6.3.38, 3.6.3.33, 3.6.3.43, 3.6.4.10, 3.6.4.13, 3.6.3.3, 3.6.3.10, 3.6.3.24, 3.6.3.44, 3.6.3.15, 3.6.3.5, 3.6.1.3, 3.6.1.15, 3.6.4.2, 3.6.4.3, 3.6.3.42, 3.6.3.11, 3.6.3.28, 3.6.3.30, 3.6.4.1, 3.6.4.11, 3.6.3.47, 3.6.4.6, 3.6.3.36, 3.6.3.21, 3.6.3.12, 3.6.3.18, 3.6.3.26, 3.6.3.27, 3.6.3.7, 3.6.4.9, 3.6.4.7, 3.6.3.46, 3.6.3.41, 3.6.3.49
   ATP + H2O -> ADP + H+ + Phosphate  (cytosol)
2. B subtilis biomass  demand
   0.000367 10-Formyltetrahydrofolate + 0.266902 L-Alanine + 0.00467 AMP + 0.193021 L-Arginine + 0.147987 L-Asparagine + 0.148014 L-Aspartate + 105.053 ATP + 0.003205 Calcium + 5e-06 Cardiolipin B subtilis + 0.000251 CDP + 0.001042 CMP + 0.038902 CTP + 0.05699 L-Cysteine + 0.00011 Diglucosyl 1 2 diacylglycerol + 0.022982 DATP + 0.01738 DCTP + 0.017398 DGTP + 0.022899 DTTP + 0.00345 Iron (Fe3+) + 0.00018 GDP + 0.260335 L-Glutamine + 0.260378 L-Glutamate + 0.408288 Glycine + 0.000503 GMP + 0.003624 Glycerol teichoic acid n45 unlinked unsubstituted + 0.002347 Glycerol teichoic acid n45 unlinked D ala substituted + 0.001819 Glycerol teichoic acid n45 unlinked glucose substituted + 0.062667 GTP + 105 H2O + 0.081739 L-Histidine + 0.269905 L-Isoleucine + 0.706312 Potassium + 0.346445 L-Leucine + 7e-06 Lipoteichoic acid n24 linked glucose substituted + 6e-06 Lipoteichoic acid n24 linked N acetyl D glucosamine + 1.8e-05 Lipoteichoic acid n24 linked D alanine substituted + 1.5e-05 Lipoteichoic acid n24 linked unsubstituted + 0.323093 L-Lysine + 2.2e-05 Lysylphophatidylglycerol + 8.6e-05 Monoglucosyl 1 2 diacylglycerol + 0.113326 L-Methionine + 0.101714 Magnesium + 0.000266 Menaquinol 7 + 0.016164 NAD+ + 0.000934 NADP+ + 0.000216 NADPH + 0.101817 Peptidoglycan subunit of Bacillus subtilis + 0.000176 Phosphatidylglycerol B subtils + 0.175939 L-Phenylalanine + 0.000918 Diphosphate + 0.160642 L-Proline + 0.00056 Phosphatidylethanolamine B subtilis + 0.216213 L-Serine + 6.6e-05 Triglucosyl 1 2 diacylglycerol + 0.003112 Minor teichoic acid acetylgalactosamine glucose phosphate n30 + 0.186317 L-Threonine + 0.054336 L-Tryptophan + 0.110824 L-Tyrosine + 0.041501 UTP + 0.306734 L-Valine -> 104.997 ADP + 105 H+ + 104.986 Phosphate  (cytosol)

Glycerolipid metabolism
1. Alcohol dehydrogenase  glycerol  NADP, EC 1.1.1.372, 1.1.1.72, 1.1.1.21, 1.1.1.2
   D-Glyceraldehyde + H+ + NADPH <-> Glycerol + NADP+  (cytosol)
   Genes: akrN [BSU09530] or iolS [BSU39780]

Oxidative Phosphorylation
1. ATP synthase (four protons for one ATP), EC 3.6.3.14
   ADP [cytosol] + 4 H+ [extracellular space] + Phosphate [cytosol] <-> ATP [cytosol] + H2O [cytosol] + 3 H+ [cytosol]
   Genes: atpI [BSU36880] and atpB [BSU36870] and atpE [BSU36860] and atpF [BSU36850] and atpH [BSU36840] and atpA [BSU36830] and atpG [BSU36820] and atpD [BSU36810] and atpC [BSU36800]
2. Thioredoxin reductase (NADPH), EC 1.8.1.9, 1.6.4.5
   H+ + NADPH + Oxidized thioredoxin -> NADP+ + Reduced thioredoxin  (cytosol)
   Genes: trxB [BSU34790] or trxBB [BSU32110] or ffoR [BSU03270]

Nucleotide Metabolism
1. CTP synthase  NH3, EC 6.3.4.2
   ATP + Ammonium + UTP -> ADP + CTP + 2 H+ + Phosphate  (cytosol)
   Genes: pyrG [BSU37150]
2. 5-Methylcytosine aminohydrolase, EC 3.5.4.1
   5-Methylcytosine + H2O + H+ <-> Ammonium + Thymine  (cytosol)
   Genes: tadA [BSU00180]

ROS Detoxification
1. Catalase, EC 1.11.1.21, 1.11.1.6
   2 Hydrogen peroxide -> 2 H2O + O2  (cytosol)
   Genes: katA [BSU08820] or katE [BSU39050] or katX [BSU38630]

Cholesterol metabolism
1. Farnesyltranstransferase, EC 2.5.1.29
   Farnesyl diphosphate + Isopentenyl diphosphate -> Geranylgeranyl diphosphate + Diphosphate  (cytosol)

Purine metabolism
1. Deoxyguanosine kinase, EC 2.7.1.74, 2.7.1.145, 2.7.1.113
   ATP + Deoxyguanosine -> ADP + DGMP + H+  (cytosol)
   Genes: dgk [BSU00150]
2. Deoxyadenosine kinase, EC 2.7.1.74, 2.7.1.145, 2.7.1.76
   ATP + Deoxyadenosine -> ADP + DAMP + H+  (cytosol)
   Genes: dck [BSU00140]

Terpenoid backbone biosynthesis
1. Geranylgeranyltranstransferase, EC 2.5.1.81
   Geranylgeranyl diphosphate + Isopentenyl diphosphate -> All trans Pentaprenyl diphosphate + Diphosphate  (cytosol)
2. Trans pentaprenyltranstransferase, EC 2.5.1.-
   Isopentenyl diphosphate + All trans Pentaprenyl diphosphate -> All trans Hexaprenyl diphosphate + Diphosphate  (cytosol)

Folate biosynthesis
1. Dihydroneopterin aldolase
   Dihydroneopterin -> 2 Amino 4 hydroxy 6 hydroxymethyl 7 8 dihydropteridine + Glycolaldehyde  (cytosol)
   Genes: folB [BSU00780]

Butanoate metabolism
1. HCO3 equilibration reaction, EC 4.2.1.1
   CO2 + H2O <-> H+ + Bicarbonate  (cytosol)

Teichoic acid biosynthesis
1. Glycerol-3-phosphate cytidylyltransferase, EC 2.7.7.39
   CTP + Glycerol 3-phosphate + H+ -> CDPglycerol + Diphosphate  (cytosol)
   Genes: tagD [BSU35740]
2. Trans-hexaprenyltranstransferase, EC 2.5.1.-
   All trans Hexaprenyl diphosphate + Isopentenyl diphosphate -> All-trans-Heptaprenyl diphosphate + Diphosphate  (cytosol)
   Genes: hepS [BSU22760] and hepT [BSU22740]

Glycerophospholipid metabolism
1. Glycerol 3 phosphate dehydrogenase  NAD, EC 1.1.1.8, 1.1.1.94
   Dihydroxyacetone phosphate + H+ + NADH <-> Glycerol 3-phosphate + NAD+  (cytosol)
   Genes: gpsA [BSU22830]

Glutamate metabolism
1. Glutamine synthetase, EC 6.3.1.2
   ATP + L-Glutamate + Ammonium -> ADP + L-Glutamine + H+ + Phosphate  (cytosol)
   Genes: glnA [BSU17460]
2. Glutamate dehydrogenase  NAD, EC 1.4.1.3, 1.4.1.2, 1.4.1.4
   L-Glutamate + H2O + NAD+ -> 2-Oxoglutarate + H+ + NADH + Ammonium  (cytosol)
   Genes: gudB [BSU22960] or rocG [BSU37790]

Pyrimidine metabolism
1. Pyrimidine-nucleoside phosphorylase (cytosine), EC 2.4.2.2
   Cytosine + Alpha-D-Ribose 1-phosphate <-> Cytidine + Phosphate  (cytosol)
   Genes: pdp [BSU39400]

Nucleotides
1. Sulfate adenylyltransferase, EC 2.7.7.4
   ATP + H+ + Sulfate <-> Adenosine 5'-phosphosulfate + Diphosphate  (cytosol)
   Genes: sat [BSU15590]

Carbohydrates and related molecules
1. Succinate dehydrogenase
   FADH2 [cytosol] + 2 H+ [extracellular space] + Menaquinone 7 [cytosol] -> FAD [cytosol] + 2 H+ [cytosol] + Menaquinol 7 [cytosol]
   Genes: sdhC [BSU28450] and sdhA [BSU28440] and sdhB [BSU28430]

Phosphate and sulfur
1. Sulfite reductase  NADPH2, EC 1.8.1.2
   3 H2O + Hydrogen sulfide + 3 NADP+ <-> 4 H+ + 3 NADPH + Sulfite  (cytosol)
   Genes: cysI [BSU33430] or cysJ [BSU33440]

Aminosugars metabolism
1. UDP N acetylglucosamine 4 epimerase, EC 5.1.3.7, 5.1.3.2
   UDP-N-acetyl-D-glucosamine -> UDP N acetyl D galactosamine  (cytosol)
   Genes: ytcB [BSU30870] or galE [BSU38860]

Glyoxylate and dicarboxylate metabolism
1. Glyoxylate oxidase
   Glyoxylate + H2O + NAD+ -> 2 H+ + NADH + Oxalate  (cytosol)
   Genes: dhaS [BSU19310] or aldY [BSU38830] or aldX [BSU39860]